Male whole body metabolic reconstruction, Harvetta. (Digital-Metabolic-Twin-Centre/gpuGEM): Bile acid synthesis (part 2 of 5)
Organism: Homo sapiens
835 reactions and 54 genes.

167. UDP-Glucuronosyltransferase (UGT) cytosolic (chenodeoxycholic acid)
   Uridine diphosphate glucuronic acid + Chenodeoxycholic acid → Uridine 5'-diphosphate + "Chenodeoxycholic acid-3glucuronide, CDCA-3G"  (cytosol)
   Genes: UGT2B7 or UGT2A1 or UGT2A3

168. Cholate Coenzyme A Ligase, EC 6.2.1.7
   Adenosine triphosphate + Coenzyme A + "3a,7a,12a-Trihydroxy-5b-cholestanoic acid" → Adenosine monophosphate + Pyrophosphate + "(25R)-3alpha,7alpha,12alpha-Trihydroxy-5beta-cholestan-26-oyl-CoA"  (cytosol)
   Genes: SLC27A5 or SLC27A2

169. Very-Long-Chain-Fatty-Acid Coenzyme A Ligase, EC 6.2.1.7
   Coenzyme A + Adenosine triphosphate + "3a,7a-Dihydroxycoprostanic acid" → "3a,7a-Dihydroxy-5b-cholestanoyl-CoA" + Adenosine monophosphate + Pyrophosphate  (compartment x)
   Genes: SLC27A2 or SLC27A5

170. Propionyl Coenzyme A C2-Trimethyltridecanoyltransferase, EC 2.3.1.154
   Coenzyme A + Oxygen + "3a,7a-Dihydroxy-5b-cholestanoyl-CoA" → Water + Chenodeoxycholoyl-CoA + Propionyl-CoA  (compartment x)
   Genes: SCP2

171. Propanoyl Coenzyme A:Acetyl Coenzyme A C-Acyltransferase Bile Acid Biosynthesis
   4 Hydrogen Ion + Chenodeoxycholoyl-CoA + Propionyl-CoA → Coenzyme A + Water + "3a,7a-Dihydroxy-5b-cholestanoyl-CoA"  (compartment x)
   Genes: (ACAA2 and HADHB) or (HADHB and ACAA1)

172. Bile Acid-CoA:Amino Acid N-Acyltransferase, EC 2.3.1.65
   Taurine + Chenodeoxycholoyl-CoA ⇌ Coenzyme A + Taurochenodesoxycholic acid  (compartment x)
   Genes: BAAT

173. Very-Long-Chain-Fatty-Acid Coenzyme A Ligase, EC 6.2.1.7
   Adenosine triphosphate + Coenzyme A + "3a,7a-Dihydroxycoprostanic acid" → "3a,7a-Dihydroxy-5b-cholestanoyl-CoA" + Adenosine monophosphate + Pyrophosphate  (endoplasmic reticulum)
   Genes: SLC27A2 or SLC27A5

174. Very-Long-Chain-Fatty-Acid Coenzyme A Ligase, EC 6.2.1.7
   Coenzyme A + Adenosine triphosphate + "3a,7a,12a-Trihydroxy-5b-cholestanoic acid" → "(25R)-3alpha,7alpha,12alpha-Trihydroxy-5beta-cholestan-26-oyl-CoA" + Adenosine monophosphate + Pyrophosphate  (compartment x)
   Genes: SLC27A2

175. "Acyl-Coenzyme A Dehydrogenase Family, Member 9 Bile Acid Biosynthesis"
   Oxygen + "(25R)-3alpha,7alpha,12alpha-Trihydroxy-5beta-cholestan-26-oyl-CoA" → Hydrogen peroxide + "3a,7a,12a-Trihydroxy-5b-cholest-24-enoyl-CoA"  (compartment x)
   Genes: ACAD9

176. " (24R, 25R)-3Alpha, 7Alpha, 12Alpha, 24-Tetrahydroxy-5Beta-Cholestanoyl- Coenzyme A Hydro-Lyase Bile Acid Biosynthesis"
   Water + "3a,7a,12a-Trihydroxy-5b-cholest-24-enoyl-CoA" → "3a,7a,12a,24-Tetrahydroxy-5b-cholestanoyl-CoA"  (compartment x)
   Genes: HSD17B4

177. Hydroxysteroid (17-Beta) Dehydrogenase 4 Bile Acid Biosynthesis
   NAD + "3a,7a,12a,24-Tetrahydroxy-5b-cholestanoyl-CoA" → Hydrogen Ion + NADH + "3a,7a,12a-Trihydroxy-5b-24-oxocholestanoyl-CoA"  (compartment x)
   Genes: HSD17B4

178. Peroxisomal Thiolase 2, EC 2.3.1.176
   Coenzyme A + "3a,7a,12a-Trihydroxy-5b-24-oxocholestanoyl-CoA" → Choloyl-CoA + Propionyl-CoA  (compartment x)
   Genes: SCP2

179. Bile Acid Coenzyme A: Amino Acid N-Acyltransferase, EC 2.3.1.65
   Glycine + Choloyl-CoA → Coenzyme A + Glycocholic acid  (compartment x)
   Genes: BAAT

180. Bile Acid Coenzyme A: Amino Acid N-Acyltransferase, EC 2.3.1.65
   Choloyl-CoA + Taurine → Coenzyme A + Taurocholic acid  (compartment x)
   Genes: BAAT

181. Very-Long-Chain-Fatty-Acid Coenzyme A Ligase, EC 6.2.1.7
   Adenosine triphosphate + Coenzyme A + "3a,7a,12a-Trihydroxy-5b-cholestanoic acid" → "(25R)-3alpha,7alpha,12alpha-Trihydroxy-5beta-cholestan-26-oyl-CoA" + Adenosine monophosphate + Pyrophosphate  (endoplasmic reticulum)
   Genes: SLC27A2

182. Xanthosine-5-Phosphate:Ammonia Ligase (AMP-Forming), EC 6.3.4.1
   Ammonia + Adenosine triphosphate + Xanthylic acid → 2 Hydrogen Ion + Adenosine monophosphate + Pyrophosphate + Guanosine monophosphate  (cytosol)
   Genes: GMPS

183. Cholate:Coa Ligase (AMP-Forming) Bile Acid Biosynthesis
   Adenosine triphosphate + Coenzyme A + Cholic acid → Adenosine monophosphate + Pyrophosphate + Choloyl-CoA  (endoplasmic reticulum)
   Genes: SLC27A5

184. Choloyl Coenzyme A:Glycine N-Choloyltransferase Bile Acid Biosynthesis, EC 2.3.1.65
   Glycine + Choloyl-CoA ⇌ Coenzyme A + Glycocholic acid  (cytosol)
   Genes: BAAT

185. Glycocholic acid sulfotransferase
   Phosphoadenosine phosphosulfate + Glycocholic acid → Hydrogen Ion + "Adenosine 3',5'-diphosphate" + Glycocholic acid 3-sulfate  (cytosol)
   Genes: SULT2A1

186. Choloyl Coenzyme A:Glycine N-Choloyltransferase Bile Acid Biosynthesis, EC 2.3.1.65
   Taurine + Choloyl-CoA ⇌ Coenzyme A + Taurocholic acid  (cytosol)
   Genes: BAAT

187. Taurocholic acid sulfotransferase
   Phosphoadenosine phosphosulfate + Taurocholic acid → Hydrogen Ion + "Adenosine 3',5'-diphosphate" + Taurocholic acid 3-sulfate  (cytosol)
   Genes: SULT2A1

188. Chenodeoxycholate:Coa Ligase (AMP-Forming) Bile Acid Biosynthesis, EC 6.2.1.7
   Adenosine triphosphate + Coenzyme A + Chenodeoxycholic acid → Adenosine monophosphate + Pyrophosphate + Chenodeoxycholoyl-CoA  (endoplasmic reticulum)
   Genes: SLC27A5 or SLC27A2

189. Steroid Delta-Isomerase
   NAD + 20alpha-Hydroxycholesterol ⇌ Hydrogen Ion + NADH + 7a-Hydroxy-cholestene-3-one  (mitochondrion)
   Genes: HSD3B1 or HSD3B2

190. "5-Beta-Cholestane-3-Alpha, 7-Alpha, 12-Alpha-Triol 27-Hydroxylase", EC 1.14.13.15
   Oxygen + Hydrogen Ion + NADPH + "5-b-Cholestane-3a ,7a ,12a-triol" → Water + NADP + 27-Deoxy-5b-cyprinol  (mitochondrion)
   Genes: CYP27A1

191. RE2625M
   NAD + 27-Deoxy-5b-cyprinol ⇌ Hydrogen Ion + NADH + "3a,7a,12a-Trihydroxy-5b-cholestan-26-al"  (mitochondrion)
   Genes: CYP27A1

192. RE2626M
   Water + NADP + "3a,7a,12a-Trihydroxy-5b-cholestan-26-al" ⇌ 2 Hydrogen Ion + NADPH + "3a,7a,12a-Trihydroxy-5b-cholestanoic acid"  (mitochondrion)
   Genes: CYP27A1

193. "5-Beta-Cytochrome P450, Family 27, Subfamily A, Polypeptide 1", EC 1.14.13.15
   Oxygen + Hydrogen Ion + NADPH + "3a,7a-Dihydroxy-5b-cholestane" → Water + NADP + "3 alpha,7 alpha,26-Trihydroxy-5beta-cholestane"  (mitochondrion)
   Genes: CYP27A1

194. 3Alpha-Hydroxysteroid 3-Dehydrogenase (Si-Specific)
   2 NADP + "3a,7a-Dihydroxy-5b-cholestane" ⇌ 2 Hydrogen Ion + 2 NADPH + 7a-Hydroxy-cholestene-3-one  (mitochondrion)

195. RE2814M
   NAD + 27-Hydroxycholesterol ⇌ Hydrogen Ion + NADH + 7a-Hydroxy-cholestene-3-one  (mitochondrion)

196. Cholestanetriol 26-Monooxygenase, EC 1.14.13.15
   Oxygen + Hydrogen Ion + NADPH + "5Beta-Cholestan-3Alpha,7Alpha,12Alpha,24(S)-Tetrol" → Water + NADP + "5Beta-Cholestan-3Alpha,7Alpha,12Alpha,24(S),27-Pentol"  (mitochondrion)
   Genes: CYP27A1

197. Cholestanetriol 26-Monooxygenase, EC 1.14.13.15
   Oxygen + NADPH + "5Beta-Cholestan-3Alpha,7Alpha,12Alpha,24(S),27-Pentol" → Water + Hydrogen Ion + NADP + "3Alpha,7Alpha,12Alpha,24-Tetrahydroxy-5Beta-Cholestan-26-Al"  (mitochondrion)
   Genes: CYP27A1

198. Cholestanetriol 26-Monooxygenase, EC 1.14.13.15
   Oxygen + 3 Hydrogen Ion + NADPH + "3Alpha,7Alpha,12Alpha,24-Tetrahydroxy-5Beta-Cholestan-26-Al" → Water + NADP + TetraHCA  (mitochondrion)
   Genes: CYP27A1

199. Palmitoyl Coenzyme A Hydrolase
   Water + Choloyl-CoA → Hydrogen Ion + Coenzyme A + Cholic acid  (cytosol)
   Genes: ACOT6 or ACOT1 or BAAT or ACOT8

200. RE2112C
   Water + NADP + Cholic acid → Oxygen + Hydrogen Ion + NADPH + Deoxycholic acid  (cytosol)

201. UDP-Glucuronosyltransferase (UGT) cytosolic (cholic acid)
   Cholic acid + Uridine diphosphate glucuronic acid → Uridine 5'-diphosphate + "Cholic acid-24glucuronide, CA-24G"  (cytosol)
   Genes: UGT2A1

202. Cholic acid sulfotransferase
   Phosphoadenosine phosphosulfate + Cholic acid → Hydrogen Ion + "Adenosine 3',5'-diphosphate" + Cholic acid 3-sulfate  (cytosol)
   Genes: SULT2A1

203. RE2112R
   Water + NADP + Cholic acid → Oxygen + Hydrogen Ion + NADPH + Deoxycholic acid  (endoplasmic reticulum)
   Genes: CYP7A1

204. Propanoyl Coenzyme A C-Acyltransferase, EC 2.3.1.176, 2.3.1.16
   Coenzyme A + "3a,7a,12a-Trihydroxy-5b-24-oxocholestanoyl-CoA" → Propionyl-CoA + Choloyl-CoA  (mitochondrion)
   Genes: ACAA1 or SCP2 or MYO5B

205. UDP-Glucuronosyltransferase (UGT) (chenodeoxycholic acid)
   Uridine diphosphate glucuronic acid + Chenodeoxycholic acid → Uridine 5'-diphosphate + "Chenodeoxycholic acid-24glucuronide, CDCA-24G"  (endoplasmic reticulum)
   Genes: UGT1A3 or UGT2A1 or UGT2A3

206. UDP-Glucuronosyltransferase (UGT) ER (chenodeoxycholic acid)
   Uridine diphosphate glucuronic acid + Chenodeoxycholic acid → Uridine 5'-diphosphate + "Chenodeoxycholic acid-3glucuronide, CDCA-3G"  (endoplasmic reticulum)
   Genes: UGT2B7 or UGT2A1 or UGT2A3

207. UDP-Glucuronosyltransferase (UGT) (hyocholic acid)
   Uridine diphosphate glucuronic acid + Hyocholic acid → Uridine 5'-diphosphate + "Hyocholic acid-24glucuronide, HCA-24G"  (endoplasmic reticulum)
   Genes: UGT2B7 or UGT2A1 or UGT2A3

208. UDP-Glucuronosyltransferase (UGT) ER (hyocholic acid)
   Uridine diphosphate glucuronic acid + Hyocholic acid → Uridine 5'-diphosphate + "Hyocholic acid-6glucuronide, HCA-6G"  (endoplasmic reticulum)
   Genes: UGT2B4 or UGT2B7

209. Alpha-Methylacyl Coenzyme A Racemase (Reductase)
   0.5 Oxygen + "3a,7a-Dihydroxy-5b-cholestanoyl-CoA" → "3a,7a-Dihydroxy-5b-cholest-24-enoyl-CoA" + Water  (compartment x)
   Genes: AMACR or AMACR

210. Peroxisomal Thiolase 2, EC 2.7.7.4
   8 Coenzyme A + 7 "3a,7a-Dihydroxy-5b-cholest-24-enoyl-CoA" + 2 Water + 3 Carbon dioxide → 7 Chenodeoxyglycocholoyl Coenzyme A + 8 Propionyl-CoA  (compartment x)
   Genes: SCP2

211. Bile Acid Coenzyme A: Amino Acid N-Acyltransferase, EC 2.3.1.65
   Glycine + Chenodeoxyglycocholoyl Coenzyme A → Coenzyme A + Chenodeoxycholic acid glycine conjugate  (compartment x)
   Genes: BAAT

212. "Hydroxy-Delta-5-Steroid Dehydrogenase, 3 Beta- And Steroid Delta-Isomerase 7", EC 1.1.1.181
   NADP + 7a-Hydroxycholesterol → Hydrogen Ion + NADPH + 7a-Hydroxy-cholestene-3-one  (endoplasmic reticulum)
   Genes: HSD3B7

213. Oxysterol 7-Alpha-Hydroxylase, EC 1.14.13.99
   Oxygen + Hydrogen Ion + NADPH + 24-Hydroxycholesterol → Water + NADP + "(24S)-7Alpha,24-Dihydroxycholesterol"  (endoplasmic reticulum)
   Genes: CYP39A1

214. "Cytochrome P450, Family 46, Subfamily A, Polypeptide 1", EC 1.14.13.98
   Oxygen + Hydrogen Ion + NADPH + Cholesterol → Water + NADP + 24-Hydroxycholesterol  (endoplasmic reticulum)
   Genes: CYP46A1

215. Oxysterol 7Alpha-Hydroxylase, EC 1.14.13.17
   Oxygen + Hydrogen Ion + NADPH + 27-Hydroxycholesterol → Water + NADP + "7-a,27-Dihydroxycholesterol"  (endoplasmic reticulum)
   Genes: CYP7B1

216. Sterol 12-Alpha-Hydroxylase (NADH)
   Oxygen + Hydrogen Ion + NADH + 7a-Hydroxy-cholestene-3-one → Water + NAD + "7a,12a-Dihydroxy-cholestene-3-one"  (endoplasmic reticulum)
   Genes: CYP8B1

217. Steroid Delta-Isomerase, EC 5.3.3.1
   NAD + 7a-Hydroxycholesterol ⇌ Hydrogen Ion + NADH + 7a-Hydroxy-cholestene-3-one  (endoplasmic reticulum)
   Genes: HSD3B1 or HSD3B2

218. RE2814R
   NAD + 27-Hydroxycholesterol ⇌ Hydrogen Ion + NADH + 7a-Hydroxy-cholestene-3-one  (endoplasmic reticulum)

219. Cytochrome P450 27, EC 1.14.13.15
   Oxygen + Hydrogen Ion + NADPH + Cholesterol → Water + NADP + 27-Hydroxycholesterol  (mitochondrion)
   Genes: CYP27A1

220. Very-Long-Chain-Fatty-Acid Coenzyme A Ligase, EC 6.2.1.7
   Coenzyme A + Adenosine triphosphate + "3a,7a,12a-Trihydroxy-5b-cholestanoic acid" → "(25R)-3alpha,7alpha,12alpha-Trihydroxy-5beta-cholestan-26-oyl-CoA" + Adenosine monophosphate + Pyrophosphate  (compartment x)
   Genes: SLC27A2

221. Alpha-Methylacyl Coenzyme A Racemase
   "(25R)-3alpha,7alpha,12alpha-Trihydroxy-5beta-cholestan-26-oyl-CoA" → "(25S)-3Alpha,7Alpha,12Alpha-Trihydroxy-5Beta-Cholestan-26-Oyl Coenzyme A"  (compartment x)
   Genes: AMACR or AMACR

222. "Acyl-Coenzyme A Oxidase 2, Branched Chain"
   Oxygen + FADH + "(25S)-3Alpha,7Alpha,12Alpha-Trihydroxy-5Beta-Cholestan-26-Oyl Coenzyme A" → FAD + 2 Water + "3a,7a,12a-Trihydroxy-5b-cholest-24-enoyl-CoA"  (compartment x)
   Genes: ACOX2

223. " (24R, 25R)-3Alpha, 7Alpha, 12Alpha, 24-Tetrahydroxy-5Beta-Cholestanoyl- Coenzyme A Hydro-Lyase Bile Acid Biosynthesis"
   Water + "3a,7a,12a-Trihydroxy-5b-cholest-24-enoyl-CoA" → "3a,7a,12a,24-Tetrahydroxy-5b-cholestanoyl-CoA"  (compartment x)
   Genes: HSD17B4

224. Hydroxysteroid (17-Beta) Dehydrogenase 4 Bile Acid Biosynthesis
   NAD + "3a,7a,12a,24-Tetrahydroxy-5b-cholestanoyl-CoA" → Hydrogen Ion + NADH + "3a,7a,12a-Trihydroxy-5b-24-oxocholestanoyl-CoA"  (compartment x)
   Genes: HSD17B4

225. Peroxisomal Thiolase 2, EC 2.3.1.176
   Coenzyme A + "3a,7a,12a-Trihydroxy-5b-24-oxocholestanoyl-CoA" → Choloyl-CoA + Propionyl-CoA  (compartment x)
   Genes: SCP2

226. Bile Acid Coenzyme A: Amino Acid N-Acyltransferase, EC 2.3.1.65
   Choloyl-CoA + Taurine → Coenzyme A + Taurocholic acid  (compartment x)
   Genes: BAAT

227. Choloyl Coenzyme A:Glycine N-Choloyltransferase Bile Acid Biosynthesis, EC 2.3.1.65
   Taurine + Choloyl-CoA ⇌ Coenzyme A + Taurocholic acid  (cytosol)
   Genes: BAAT

228. Alcohol Dehydrogenase Bile Acid Biosynthesis
   NAD + "3 alpha,7 alpha,26-Trihydroxy-5beta-cholestane" ⇌ Hydrogen Ion + NADH + "3a,7a-Dihydroxy-5b-cholestan-26-al"  (cytosol)
   Genes: (ADH1A and ADH1B and ADH1C) or ADH6 or ADH7 or ADH5 or ADH4

229. "3Alpha, 7Alpha-Dihydroxy-5Beta-Cholestan-26-Al:NAD+ Oxidoreductase Bile Acid Biosynthesis"
   Water + NAD + "3a,7a-Dihydroxy-5b-cholestan-26-al" ⇌ 2 Hydrogen Ion + NADH + "3a,7a-Dihydroxycoprostanic acid"  (cytosol)
   Genes: ALDH3A2 or ALDH2 or ALDH1B1 or ALDH9A1 or ALDH7A1

230. "Activation of Bile Acid, 3A, 7A-Dihydroxycoprostanic Acid"
   Adenosine triphosphate + Coenzyme A + "3a,7a-Dihydroxycoprostanic acid" → Adenosine monophosphate + Pyrophosphate + "3a,7a-Dihydroxy-5b-cholestanoyl-CoA"  (cytosol)

231. Palmitoyl Coenzyme A Hydrolase
   Water + Propionyl-CoA ⇌ Hydrogen Ion + Coenzyme A + Propionic acid  (cytosol)
   Genes: ACOT6 or ACOT1 or BAAT

232. Formation of Ursodeoxycholate
   Hydrogen Ion + NADPH + 7-Ketolithocholate → NADP + Ursodeoxycholic acid  (cytosol)

233. Formation of Ursodeoxycholyl Coa
   Adenosine triphosphate + Coenzyme A + Ursodeoxycholic acid → Adenosine monophosphate + Pyrophosphate + Ursodeoxycholyl Coenzyme A  (cytosol)

234. Formation of Tauroursodeoxycholate
   Taurine + Ursodeoxycholyl Coenzyme A → Hydrogen Ion + Coenzyme A + Tauroursodeoxycholate  (cytosol)
   Genes: BAAT

235. Cholesterol 25-Hydroxylase, EC 1.14.99.38
   Oxygen + Hydrogen Ion + NADPH + Cholesterol → Water + NADP + 27-Hydroxycholesterol  (cytosol)
   Genes: CH25H

236. Formation of Glycoursodeoxycholate
   Glycine + Ursodeoxycholyl Coenzyme A → Hydrogen Ion + Coenzyme A + Glycoursodeoxycholic acid  (cytosol)
   Genes: BAAT

237. Glycine N-Choloyltransferase
   Glycine + Chenodeoxycholoyl-CoA ⇌ Coenzyme A + Chenodeoxycholic acid glycine conjugate  (cytosol)
   Genes: BAAT

238. Palmitoyl Coenzyme A Hydrolase, EC 3.1.2.27
   Water + Chenodeoxycholoyl-CoA → Hydrogen Ion + Coenzyme A + Chenodeoxycholic acid  (cytosol)
   Genes: ACOT6 or ACOT1 or BAAT

239. Cholate Coenzyme A Ligase, EC 6.2.1.7
   Adenosine triphosphate + Coenzyme A + "3a,7a,12a-Trihydroxy-5b-cholestanoic acid" → Adenosine monophosphate + Pyrophosphate + "(25R)-3alpha,7alpha,12alpha-Trihydroxy-5beta-cholestan-26-oyl-CoA"  (cytosol)
   Genes: SLC27A5 or SLC27A2

240. Propanoyl Coenzyme A C-Acyltransferase, EC 2.3.1.176, 2.3.1.16
   Coenzyme A + "3a,7a,12a-Trihydroxy-5b-24-oxocholestanoyl-CoA" → Propionyl-CoA + Choloyl-CoA  (mitochondrion)
   Genes: ACAA1 or SCP2 or MYO5B

241. "Hydroxy-Delta-5-Steroid Dehydrogenase, 3 Beta- And Steroid Delta-Isomerase 7", EC 1.1.1.181
   NADP + 7a-Hydroxycholesterol → Hydrogen Ion + NADPH + 7a-Hydroxy-cholestene-3-one  (endoplasmic reticulum)
   Genes: HSD3B7

242. Oxysterol 7-Alpha-Hydroxylase, EC 1.14.13.99
   Oxygen + Hydrogen Ion + NADPH + 24-Hydroxycholesterol → Water + NADP + "(24S)-7Alpha,24-Dihydroxycholesterol"  (endoplasmic reticulum)
   Genes: CYP39A1

243. "Cytochrome P450, Family 46, Subfamily A, Polypeptide 1", EC 1.14.13.98
   Oxygen + Hydrogen Ion + NADPH + Cholesterol → Water + NADP + 24-Hydroxycholesterol  (endoplasmic reticulum)
   Genes: CYP46A1

244. Oxysterol 7Alpha-Hydroxylase, EC 1.14.13.17
   Oxygen + Hydrogen Ion + NADPH + 27-Hydroxycholesterol → Water + NADP + "7-a,27-Dihydroxycholesterol"  (endoplasmic reticulum)
   Genes: CYP7B1

245. Steroid Delta-Isomerase, EC 5.3.3.1
   NAD + 7a-Hydroxycholesterol ⇌ Hydrogen Ion + NADH + 7a-Hydroxy-cholestene-3-one  (endoplasmic reticulum)
   Genes: HSD3B1 or HSD3B2

246. Very-Long-Chain-Fatty-Acid Coenzyme A Ligase, EC 6.2.1.7
   Coenzyme A + Adenosine triphosphate + "3a,7a,12a-Trihydroxy-5b-cholestanoic acid" → "(25R)-3alpha,7alpha,12alpha-Trihydroxy-5beta-cholestan-26-oyl-CoA" + Adenosine monophosphate + Pyrophosphate  (compartment x)
   Genes: SLC27A2

247. Alpha-Methylacyl Coenzyme A Racemase
   "(25R)-3alpha,7alpha,12alpha-Trihydroxy-5beta-cholestan-26-oyl-CoA" → "(25S)-3Alpha,7Alpha,12Alpha-Trihydroxy-5Beta-Cholestan-26-Oyl Coenzyme A"  (compartment x)
   Genes: AMACR or AMACR

248. "Acyl-Coenzyme A Oxidase 2, Branched Chain"
   Oxygen + FADH + "(25S)-3Alpha,7Alpha,12Alpha-Trihydroxy-5Beta-Cholestan-26-Oyl Coenzyme A" → FAD + 2 Water + "3a,7a,12a-Trihydroxy-5b-cholest-24-enoyl-CoA"  (compartment x)
   Genes: ACOX2

249. " (24R, 25R)-3Alpha, 7Alpha, 12Alpha, 24-Tetrahydroxy-5Beta-Cholestanoyl- Coenzyme A Hydro-Lyase Bile Acid Biosynthesis"
   Water + "3a,7a,12a-Trihydroxy-5b-cholest-24-enoyl-CoA" → "3a,7a,12a,24-Tetrahydroxy-5b-cholestanoyl-CoA"  (compartment x)
   Genes: HSD17B4

250. Hydroxysteroid (17-Beta) Dehydrogenase 4 Bile Acid Biosynthesis
   NAD + "3a,7a,12a,24-Tetrahydroxy-5b-cholestanoyl-CoA" → Hydrogen Ion + NADH + "3a,7a,12a-Trihydroxy-5b-24-oxocholestanoyl-CoA"  (compartment x)
   Genes: HSD17B4

251. Peroxisomal Thiolase 2, EC 2.3.1.176
   Coenzyme A + "3a,7a,12a-Trihydroxy-5b-24-oxocholestanoyl-CoA" → Choloyl-CoA + Propionyl-CoA  (compartment x)
   Genes: SCP2

252. Bile Acid Coenzyme A: Amino Acid N-Acyltransferase, EC 2.3.1.65
   Choloyl-CoA + Taurine → Coenzyme A + Taurocholic acid  (compartment x)
   Genes: BAAT

253. Propanoyl Coenzyme A:Acetyl Coenzyme A C-Acyltransferase Bile Acid Biosynthesis
   4 Hydrogen Ion + Chenodeoxycholoyl-CoA + Propionyl-CoA → Coenzyme A + Water + "3a,7a-Dihydroxy-5b-cholestanoyl-CoA"  (compartment x)
   Genes: (ACAA2 and HADHB) or (HADHB and ACAA1)

254. Alpha-Methylacyl Coenzyme A Racemase (Reductase)
   0.5 Oxygen + "3a,7a-Dihydroxy-5b-cholestanoyl-CoA" → "3a,7a-Dihydroxy-5b-cholest-24-enoyl-CoA" + Water  (compartment x)
   Genes: AMACR or AMACR

255. Peroxisomal Thiolase 2, EC 2.7.7.4
   8 Coenzyme A + 7 "3a,7a-Dihydroxy-5b-cholest-24-enoyl-CoA" + 2 Water + 3 Carbon dioxide → 7 Chenodeoxyglycocholoyl Coenzyme A + 8 Propionyl-CoA  (compartment x)
   Genes: SCP2

256. Bile Acid Coenzyme A: Amino Acid N-Acyltransferase, EC 2.3.1.65
   Glycine + Chenodeoxyglycocholoyl Coenzyme A → Coenzyme A + Chenodeoxycholic acid glycine conjugate  (compartment x)
   Genes: BAAT

257. Xanthosine-5-Phosphate:Ammonia Ligase (AMP-Forming), EC 6.3.4.1
   Ammonia + Adenosine triphosphate + Xanthylic acid → 2 Hydrogen Ion + Adenosine monophosphate + Pyrophosphate + Guanosine monophosphate  (cytosol)
   Genes: GMPS

258. "Aldo-Keto Reductase Family 1, Member C4 (Chlordecone Reductase", EC 1.1.1.50
   Hydrogen Ion + NADH + "7a,12a-Dihydroxy-5b-cholestan-3-one" → NAD + "5-b-Cholestane-3a ,7a ,12a-triol"  (cytosol)
   Genes: AKR1C4

259. "3Alpha, 7Alpha, 12Alpha-Trihydroxy-5Beta-Cholestane:NADP+ Oxidoreductase (B-Specific)"
   NADP + "5-b-Cholestane-3a ,7a ,12a-triol" ⇌ Hydrogen Ion + NADPH + "7a,12a-Dihydroxy-5b-cholestan-3-one"  (cytosol)
   Genes: AKR1C4

260. Palmitoyl Coenzyme A Hydrolase
   Water + Propionyl-CoA ⇌ Hydrogen Ion + Coenzyme A + Propionic acid  (cytosol)
   Genes: ACOT6 or ACOT1 or BAAT

261. "3Alpha, 7Alpha-Dihydroxy-5Beta-Cholestan-26-Al:NAD+ Oxidoreductase Bile Acid Biosynthesis"
   Water + NAD + "3a,7a-Dihydroxy-5b-cholestan-26-al" ⇌ 2 Hydrogen Ion + NADH + "3a,7a-Dihydroxycoprostanic acid"  (cytosol)
   Genes: ALDH3A2 or ALDH2 or ALDH1B1 or ALDH9A1 or ALDH7A1

262. RE1807C
   Water + NADP + "3a,7a-Dihydroxy-5b-cholestan-26-al" ⇌ 2 Hydrogen Ion + NADPH + "3a,7a-Dihydroxycoprostanic acid"  (cytosol)

263. Glycine N-Choloyltransferase
   Glycine + Chenodeoxycholoyl-CoA ⇌ Coenzyme A + Chenodeoxycholic acid glycine conjugate  (cytosol)
   Genes: BAAT

264. Palmitoyl Coenzyme A Hydrolase
   Water + Choloyl-CoA → Hydrogen Ion + Coenzyme A + Cholic acid  (cytosol)
   Genes: ACOT6 or ACOT1 or BAAT or ACOT8

265. "Transport of Bile Acid, Tauroursodeoxycholate, Active Transport"
   Water [cytosol] + Adenosine triphosphate [cytosol] + Tauroursodeoxycholate [cytosol] → Hydrogen Ion [cytosol] + ADP [cytosol] + Phosphate [cytosol] + Tauroursodeoxycholate [extracellular space]
   Genes: ABCB11 or ABCC3 or ABCC11

266. "Transport of Bile Acid, Glycoursodeoxycholate, Active Transport"
   Water [cytosol] + Adenosine triphosphate [cytosol] + Glycoursodeoxycholic acid [cytosol] → Hydrogen Ion [cytosol] + ADP [cytosol] + Phosphate [cytosol] + Glycoursodeoxycholic acid [extracellular space]
   Genes: ABCB11 or ABCC3 or ABCC11

267. Cholate Coenzyme A Ligase, EC 6.2.1.7
   Adenosine triphosphate + Coenzyme A + "3a,7a,12a-Trihydroxy-5b-cholestanoic acid" → Adenosine monophosphate + Pyrophosphate + "(25R)-3alpha,7alpha,12alpha-Trihydroxy-5beta-cholestan-26-oyl-CoA"  (cytosol)
   Genes: SLC27A5 or SLC27A2

268. Propanoyl Coenzyme A C-Acyltransferase, EC 2.3.1.176, 2.3.1.16
   Coenzyme A + "3a,7a,12a-Trihydroxy-5b-24-oxocholestanoyl-CoA" → Propionyl-CoA + Choloyl-CoA  (mitochondrion)
   Genes: ACAA1 or SCP2 or MYO5B

269. Palmitoyl Coenzyme A Hydrolase
   Water + Propionyl-CoA → Hydrogen Ion + Coenzyme A + Propionic acid  (mitochondrion)
   Genes: ACOT2 or ACOT7

270. Cytochrome P450 27, EC 1.14.13.15
   Oxygen + Hydrogen Ion + NADPH + Cholesterol → Water + NADP + 27-Hydroxycholesterol  (mitochondrion)
   Genes: CYP27A1

271. "Hydroxy-Delta-5-Steroid Dehydrogenase, 3 Beta- And Steroid Delta-Isomerase 7", EC 1.1.1.181
   NADP + 7a-Hydroxycholesterol → Hydrogen Ion + NADPH + 7a-Hydroxy-cholestene-3-one  (endoplasmic reticulum)
   Genes: HSD3B7

272. Oxysterol 7-Alpha-Hydroxylase, EC 1.14.13.99
   Oxygen + Hydrogen Ion + NADPH + 24-Hydroxycholesterol → Water + NADP + "(24S)-7Alpha,24-Dihydroxycholesterol"  (endoplasmic reticulum)
   Genes: CYP39A1

273. "Cytochrome P450, Family 46, Subfamily A, Polypeptide 1", EC 1.14.13.98
   Oxygen + Hydrogen Ion + NADPH + Cholesterol → Water + NADP + 24-Hydroxycholesterol  (endoplasmic reticulum)
   Genes: CYP46A1

274. Oxysterol 7Alpha-Hydroxylase, EC 1.14.13.17
   Oxygen + Hydrogen Ion + NADPH + 27-Hydroxycholesterol → Water + NADP + "7-a,27-Dihydroxycholesterol"  (endoplasmic reticulum)
   Genes: CYP7B1

275. Sterol 12-Alpha-Hydroxylase (NADH)
   Oxygen + Hydrogen Ion + NADH + 7a-Hydroxy-cholestene-3-one → Water + NAD + "7a,12a-Dihydroxy-cholestene-3-one"  (endoplasmic reticulum)
   Genes: CYP8B1

276. Steroid Delta-Isomerase, EC 5.3.3.1
   NAD + 7a-Hydroxycholesterol ⇌ Hydrogen Ion + NADH + 7a-Hydroxy-cholestene-3-one  (endoplasmic reticulum)
   Genes: HSD3B1 or HSD3B2

277. RE2814R
   NAD + 27-Hydroxycholesterol ⇌ Hydrogen Ion + NADH + 7a-Hydroxy-cholestene-3-one  (endoplasmic reticulum)

278. Very-Long-Chain-Fatty-Acid Coenzyme A Ligase, EC 6.2.1.7
   Coenzyme A + Adenosine triphosphate + "3a,7a-Dihydroxycoprostanic acid" → "3a,7a-Dihydroxy-5b-cholestanoyl-CoA" + Adenosine monophosphate + Pyrophosphate  (compartment x)
   Genes: SLC27A2 or SLC27A5

279. Propionyl Coenzyme A C2-Trimethyltridecanoyltransferase, EC 2.3.1.154
   Coenzyme A + Oxygen + "3a,7a-Dihydroxy-5b-cholestanoyl-CoA" → Water + Chenodeoxycholoyl-CoA + Propionyl-CoA  (compartment x)
   Genes: SCP2

280. Propanoyl Coenzyme A:Acetyl Coenzyme A C-Acyltransferase Bile Acid Biosynthesis
   4 Hydrogen Ion + Chenodeoxycholoyl-CoA + Propionyl-CoA → Coenzyme A + Water + "3a,7a-Dihydroxy-5b-cholestanoyl-CoA"  (compartment x)
   Genes: (ACAA2 and HADHB) or (HADHB and ACAA1)

281. Very-Long-Chain-Fatty-Acid Coenzyme A Ligase, EC 6.2.1.7
   Adenosine triphosphate + Coenzyme A + "3a,7a-Dihydroxycoprostanic acid" → "3a,7a-Dihydroxy-5b-cholestanoyl-CoA" + Adenosine monophosphate + Pyrophosphate  (endoplasmic reticulum)
   Genes: SLC27A2 or SLC27A5

282. Very-Long-Chain-Fatty-Acid Coenzyme A Ligase, EC 6.2.1.7
   Coenzyme A + Adenosine triphosphate + "3a,7a,12a-Trihydroxy-5b-cholestanoic acid" → "(25R)-3alpha,7alpha,12alpha-Trihydroxy-5beta-cholestan-26-oyl-CoA" + Adenosine monophosphate + Pyrophosphate  (compartment x)
   Genes: SLC27A2

283. "Acyl-Coenzyme A Dehydrogenase Family, Member 9 Bile Acid Biosynthesis"
   Oxygen + "(25R)-3alpha,7alpha,12alpha-Trihydroxy-5beta-cholestan-26-oyl-CoA" → Hydrogen peroxide + "3a,7a,12a-Trihydroxy-5b-cholest-24-enoyl-CoA"  (compartment x)
   Genes: ACAD9

284. " (24R, 25R)-3Alpha, 7Alpha, 12Alpha, 24-Tetrahydroxy-5Beta-Cholestanoyl- Coenzyme A Hydro-Lyase Bile Acid Biosynthesis"
   Water + "3a,7a,12a-Trihydroxy-5b-cholest-24-enoyl-CoA" → "3a,7a,12a,24-Tetrahydroxy-5b-cholestanoyl-CoA"  (compartment x)
   Genes: HSD17B4

285. Hydroxysteroid (17-Beta) Dehydrogenase 4 Bile Acid Biosynthesis
   NAD + "3a,7a,12a,24-Tetrahydroxy-5b-cholestanoyl-CoA" → Hydrogen Ion + NADH + "3a,7a,12a-Trihydroxy-5b-24-oxocholestanoyl-CoA"  (compartment x)
   Genes: HSD17B4

286. Peroxisomal Thiolase 2, EC 2.3.1.176
   Coenzyme A + "3a,7a,12a-Trihydroxy-5b-24-oxocholestanoyl-CoA" → Choloyl-CoA + Propionyl-CoA  (compartment x)
   Genes: SCP2

287. Bile Acid Coenzyme A: Amino Acid N-Acyltransferase, EC 2.3.1.65
   Choloyl-CoA + Taurine → Coenzyme A + Taurocholic acid  (compartment x)
   Genes: BAAT

288. Very-Long-Chain-Fatty-Acid Coenzyme A Ligase, EC 6.2.1.7
   Adenosine triphosphate + Coenzyme A + "3a,7a,12a-Trihydroxy-5b-cholestanoic acid" → "(25R)-3alpha,7alpha,12alpha-Trihydroxy-5beta-cholestan-26-oyl-CoA" + Adenosine monophosphate + Pyrophosphate  (endoplasmic reticulum)
   Genes: SLC27A2

289. Xanthosine-5-Phosphate:Ammonia Ligase (AMP-Forming), EC 6.3.4.1
   Ammonia + Adenosine triphosphate + Xanthylic acid → 2 Hydrogen Ion + Adenosine monophosphate + Pyrophosphate + Guanosine monophosphate  (cytosol)
   Genes: GMPS

290. Palmitoyl Coenzyme A Hydrolase
   Water + Propionyl-CoA ⇌ Hydrogen Ion + Coenzyme A + Propionic acid  (cytosol)
   Genes: ACOT6 or ACOT1 or BAAT

291. Delta4-3-Oxosteroid 5Beta-Reductase, EC 1.3.1.3
   Hydrogen Ion + NADPH + "7Alpha,26-Dihydroxycholest-4-En-3-One" → NADP + "7Alpha,26-Dihydroxy-5Beta-Cholestan-3-One"  (cytosol)
   Genes: AKR1D1

292. 3Alpha-Hydroxysteroid 3-Dehydrogenase (Si-Specific), EC 1.1.1.50
   Hydrogen Ion + NADPH + "7Alpha,26-Dihydroxy-5Beta-Cholestan-3-One" → NADP + "3 alpha,7 alpha,26-Trihydroxy-5beta-cholestane"  (cytosol)
   Genes: AKR1C4

293. Chenodeoxycholate:Coa Ligase (AMP-Forming) Bile Acid Biosynthesis, EC 6.2.1.7
   Adenosine triphosphate + Coenzyme A + Chenodeoxycholic acid → Adenosine monophosphate + Pyrophosphate + Chenodeoxycholoyl-CoA  (endoplasmic reticulum)
   Genes: SLC27A5 or SLC27A2

294. RE1804M
   NAD + "3 alpha,7 alpha,26-Trihydroxy-5beta-cholestane" ⇌ Hydrogen Ion + NADH + "3a,7a-Dihydroxy-5b-cholestan-26-al"  (mitochondrion)
   Genes: CYP27A1

295. Cytochrome P450 27, EC 1.14.13.15
   Oxygen + Hydrogen Ion + NADPH + Cholesterol → Water + NADP + 27-Hydroxycholesterol  (mitochondrion)
   Genes: CYP27A1

296. RE1807M
   Water + NADP + "3a,7a-Dihydroxy-5b-cholestan-26-al" ⇌ 2 Hydrogen Ion + NADPH + "3a,7a-Dihydroxycoprostanic acid"  (mitochondrion)
   Genes: CYP27A1

297. Palmitoyl Coenzyme A Hydrolase
   Water + Choloyl-CoA → Hydrogen Ion + Coenzyme A + Cholic acid  (cytosol)
   Genes: ACOT6 or ACOT1 or BAAT or ACOT8

298. UDP-Glucuronosyltransferase (UGT) cytosolic (cholic acid)
   Cholic acid + Uridine diphosphate glucuronic acid → Uridine 5'-diphosphate + "Cholic acid-24glucuronide, CA-24G"  (cytosol)
   Genes: UGT2A1

299. Propionyl Coenzyme A C2-Trimethyltridecanoyltransferase
   Oxygen + Coenzyme A + "3a,7a-Dihydroxy-5b-cholestanoyl-CoA" → Water + Propionyl-CoA + Chenodeoxycholoyl-CoA  (cytosol)

300. Palmitoyl Coenzyme A Hydrolase, EC 3.1.2.27
   Water + Chenodeoxycholoyl-CoA → Hydrogen Ion + Coenzyme A + Chenodeoxycholic acid  (cytosol)
   Genes: ACOT6 or ACOT1 or BAAT

301. UDP-Glucuronosyltransferase (UGT) cytosolic (chenodeoxycholic acid)
   Uridine diphosphate glucuronic acid + Chenodeoxycholic acid → Uridine 5'-diphosphate + "Chenodeoxycholic acid-24glucuronide, CDCA-24G"  (cytosol)
   Genes: UGT1A3 or UGT2A1 or UGT2A3

302. UDP-Glucuronosyltransferase (UGT) cytosolic (chenodeoxycholic acid)
   Uridine diphosphate glucuronic acid + Chenodeoxycholic acid → Uridine 5'-diphosphate + "Chenodeoxycholic acid-3glucuronide, CDCA-3G"  (cytosol)
   Genes: UGT2B7 or UGT2A1 or UGT2A3

303. Bile Acid-CoA:Amino Acid N-Acyltransferase, EC 2.3.1.65
   Taurine + Chenodeoxycholoyl-CoA ⇌ Coenzyme A + Taurochenodesoxycholic acid  (cytosol)
   Genes: BAAT

304. "Transport of Bile Acid, Tauroursodeoxycholate, Active Transport"
   Water [cytosol] + Adenosine triphosphate [cytosol] + Tauroursodeoxycholate [cytosol] → Hydrogen Ion [cytosol] + ADP [cytosol] + Phosphate [cytosol] + Tauroursodeoxycholate [extracellular space]
   Genes: ABCB11 or ABCC3 or ABCC11

305. "Transport of Bile Acid, Glycoursodeoxycholate, Active Transport"
   Water [cytosol] + Adenosine triphosphate [cytosol] + Glycoursodeoxycholic acid [cytosol] → Hydrogen Ion [cytosol] + ADP [cytosol] + Phosphate [cytosol] + Glycoursodeoxycholic acid [extracellular space]
   Genes: ABCB11 or ABCC3 or ABCC11

306. Cholate Coenzyme A Ligase, EC 6.2.1.7
   Adenosine triphosphate + Coenzyme A + "3a,7a,12a-Trihydroxy-5b-cholestanoic acid" → Adenosine monophosphate + Pyrophosphate + "(25R)-3alpha,7alpha,12alpha-Trihydroxy-5beta-cholestan-26-oyl-CoA"  (cytosol)
   Genes: SLC27A5 or SLC27A2

307. Propanoyl Coenzyme A C-Acyltransferase, EC 2.3.1.176, 2.3.1.16
   Coenzyme A + "3a,7a,12a-Trihydroxy-5b-24-oxocholestanoyl-CoA" → Propionyl-CoA + Choloyl-CoA  (mitochondrion)
   Genes: ACAA1 or SCP2 or MYO5B

308. Palmitoyl Coenzyme A Hydrolase
   Water + Propionyl-CoA → Hydrogen Ion + Coenzyme A + Propionic acid  (mitochondrion)
   Genes: ACOT2 or ACOT7

309. "Cholest-5-Ene-3Beta, 7Alpha-Diol 3Beta-Dehydrogenase", EC 1.1.1.181
   NAD + "7-a,27-Dihydroxycholesterol" → Hydrogen Ion + NADH + "7Alpha,26-Dihydroxycholest-4-En-3-One"  (cytosol)
   Genes: HSD3B7

310. UDP-Glucuronosyltransferase (UGT) cytosolic (deoxycholic acid)
   Uridine diphosphate glucuronic acid + Deoxycholic acid → Uridine 5'-diphosphate + "Deoxycholic acid-24glucuronide, CDA-24G"  (cytosol)
   Genes: UGT2B7 or UGT2A1

311. UDP-Glucuronosyltransferase (UGT) cytosolic (deoxycholic acid)
   Uridine diphosphate glucuronic acid + Deoxycholic acid → Uridine 5'-diphosphate + Deoxycholic acid 3-glucuronide  (cytosol)
   Genes: UGT2B7 or UGT2A1

312. UDP-Glucuronosyltransferase (UGT) cytosolic (hyocholic acid)
   Uridine diphosphate glucuronic acid + Hyocholic acid → Uridine 5'-diphosphate + "Hyocholic acid-24glucuronide, HCA-24G"  (cytosol)
   Genes: UGT2B7 or UGT2A1 or UGT2A3

313. UDP-Glucuronosyltransferase (UGT) cytosolic (hyocholic acid)
   Uridine diphosphate glucuronic acid + Hyocholic acid → Uridine 5'-diphosphate + "Hyocholic acid-6glucuronide, HCA-6G"  (cytosol)
   Genes: UGT2B4 or UGT2B7

314. Cytochrome P450 27, EC 1.14.13.15
   Oxygen + Hydrogen Ion + NADPH + Cholesterol → Water + NADP + 27-Hydroxycholesterol  (mitochondrion)
   Genes: CYP27A1

315. Oxysterol 7Alpha-Hydroxylase, EC 1.14.13.17
   Oxygen + Hydrogen Ion + NADPH + 27-Hydroxycholesterol → Water + NADP + "7-a,27-Dihydroxycholesterol"  (endoplasmic reticulum)
   Genes: CYP7B1

316. Xanthosine-5-Phosphate:Ammonia Ligase (AMP-Forming), EC 6.3.4.1
   Ammonia + Adenosine triphosphate + Xanthylic acid → 2 Hydrogen Ion + Adenosine monophosphate + Pyrophosphate + Guanosine monophosphate  (cytosol)
   Genes: GMPS

317. "Aldo-Keto Reductase Family 1, Member C4 (Chlordecone Reductase", EC 1.1.1.50
   Hydrogen Ion + NADH + 7a-Hydroxy-5b-cholestan-3-one → NAD + "3a,7a-Dihydroxy-5b-cholestane"  (cytosol)
   Genes: AKR1C4

318. "3Alpha, 7Alpha-Dihydroxy-5Beta-Cholestane:NADP+ Oxidoreductase (B-Specific)"
   NADP + "3a,7a-Dihydroxy-5b-cholestane" ⇌ Hydrogen Ion + NADPH + 7a-Hydroxy-5b-cholestan-3-one  (cytosol)
   Genes: AKR1C4

319. "Aldo-Keto Reductase Family 1, Member C4 (Chlordecone Reductase", EC 1.1.1.50
   Hydrogen Ion + NADH + "7a,12a-Dihydroxy-5b-cholestan-3-one" → NAD + "5-b-Cholestane-3a ,7a ,12a-triol"  (cytosol)
   Genes: AKR1C4

320. "3Alpha, 7Alpha, 12Alpha-Trihydroxy-5Beta-Cholestane:NADP+ Oxidoreductase (B-Specific)"
   NADP + "5-b-Cholestane-3a ,7a ,12a-triol" ⇌ Hydrogen Ion + NADPH + "7a,12a-Dihydroxy-5b-cholestan-3-one"  (cytosol)
   Genes: AKR1C4

321. Very-Long-Chain-Fatty-Acid Coenzyme A Ligase, EC 6.2.1.7
   Coenzyme A + Adenosine triphosphate + "3a,7a-Dihydroxycoprostanic acid" → "3a,7a-Dihydroxy-5b-cholestanoyl-CoA" + Adenosine monophosphate + Pyrophosphate  (compartment x)
   Genes: SLC27A2 or SLC27A5

322. Alpha-Methylacyl Coenzyme A Racemase (Reductase)
   0.5 Oxygen + "3a,7a-Dihydroxy-5b-cholestanoyl-CoA" → "3a,7a-Dihydroxy-5b-cholest-24-enoyl-CoA" + Water  (compartment x)
   Genes: AMACR or AMACR

323. "Acyl-Coenzyme A Oxidase 2, Branched Chain"
   0.5 Oxygen + FADH + "3a,7a-Dihydroxy-5b-cholest-24-enoyl-CoA" → FAD + "3a,7a,12a-Trihydroxy-5b-cholestanoyl-CoA"  (compartment x)
   Genes: ACOX2

324. Hydroxysteroid (17-Beta) Dehydrogenase 4
   2 Hydrogen Ion + Oxygen + "3a,7a,12a-Trihydroxy-5b-cholestanoyl-CoA" + 2 NADPH → "3a,7a-Dihydroxy-5b-cholest-24-enoyl-CoA" + 3 Water + 2 NADP  (compartment x)
   Genes: HSD17B4

325. Peroxisomal Thiolase 2, EC 2.7.7.4
   8 Coenzyme A + 7 "3a,7a-Dihydroxy-5b-cholest-24-enoyl-CoA" + 2 Water + 3 Carbon dioxide → 7 Chenodeoxyglycocholoyl Coenzyme A + 8 Propionyl-CoA  (compartment x)
   Genes: SCP2

326. Bile Acid Coenzyme A: Amino Acid N-Acyltransferase, EC 2.3.1.65
   Glycine + Chenodeoxyglycocholoyl Coenzyme A → Coenzyme A + Chenodeoxycholic acid glycine conjugate  (compartment x)
   Genes: BAAT

327. Propanoyl Coenzyme A:Acetyl Coenzyme A C-Acyltransferase Bile Acid Biosynthesis
   4 Hydrogen Ion + Chenodeoxycholoyl-CoA + Propionyl-CoA → Coenzyme A + Water + "3a,7a-Dihydroxy-5b-cholestanoyl-CoA"  (compartment x)
   Genes: (ACAA2 and HADHB) or (HADHB and ACAA1)

328. Propionyl Coenzyme A C2-Trimethyltridecanoyltransferase, EC 2.3.1.154
   Coenzyme A + Oxygen + "3a,7a-Dihydroxy-5b-cholestanoyl-CoA" → Water + Chenodeoxycholoyl-CoA + Propionyl-CoA  (compartment x)
   Genes: SCP2

329. Choloyl Coenzyme A:Glycine N-Choloyltransferase Bile Acid Biosynthesis, EC 2.3.1.65
   Glycine + Choloyl-CoA ⇌ Coenzyme A + Glycocholic acid  (cytosol)
   Genes: BAAT